# 1,6-Anhydro-N-acetylmuramic Acid Recycling (SMP0499778)

Organism: Bacteroides plebeius
Category: Metabolite Pathway / Metabolic
Propagated by homology from SMP0002076

## Description
Most bacteria, including Escherichia coli, are composed of murein which protects and stabilizes the cell wall. Over half of the murein is broken down by Escherichia coli and recycled for the next generation. The main muropeptide is GlcNAc-anhydro-N-acetylmuramic acid (anhMurNAc)-l-Ala-γ-d-Glu-meso-Dap-d-Ala which enters the cytoplasm by AmpG protein. The peptide is then released from the muropeptide. 1,6-Anhydro-N-acetylmuramic acid (anhMurNAc) is recycled by its conversion to N-acetylglucosamine-phosphate (GlcNAc-P). The sugar is phosphorylated by anhydro-N-acetylmuramic acid kinase (AnmK) to produce MurNAc-P. Etherase cleaves MurNAc-P to produce N-acetyl-D-glucosamine 6-phosphate. The product can undergo further degradation or be recycled into peptidoglycan monomers. The pathway's final product is a peptidoglycan biosynthesis precursor, UDP-N-acetyl-α-D-muramate. The enzyme muropeptide ligase (mpl), attaches the recovered Ala-Glu-DAP tripeptide to the precursor UDP-N-acetyl-α-D-muramate to return to the peptide to the peptidoglycan biosynthetic pathway to synthesize the cell wall.